One subsystem of 861.5 (emmamglass/PATHGENN), a genome-scale metabolic model of Fusobacterium ulcerans: 44 reactions.
The model file names no subsystems; reactions are grouped by the subsystem or pathway that their identifiers have in BiGG, VMH, KEGG or MetaCyc, so a group may be only a fragment of its pathway.

1. Biotin ABC transporter
   BIOT [extracellular] + H2O [extracellular] + ATP [cytosol] -> ADP [cytosol] + Phosphate [cytosol] + H+ [cytosol] + BIOT [cytosol]

2. Monosaccharide-Transporting Atpase, EC 3.6.3.17
   D-Ribose [extracellular] + H2O [extracellular] + ATP [cytosol] -> ADP [cytosol] + Phosphate [cytosol] + H+ [cytosol] + D-Ribose [cytosol]

3. Thiamine Transport Via Abc System, EC 7.6.2.p
   Thiamin [extracellular] + H2O [extracellular] + ATP [cytosol] -> ADP [cytosol] + Phosphate [cytosol] + H+ [cytosol] + Thiamin [cytosol]

4. Nonpolar-Amino-Acid-Transporting Atpase, EC 3.6.3.22
   L-Tryptophan [extracellular] + H2O [extracellular] + ATP [cytosol] -> L-Tryptophan [cytosol] + ADP [cytosol] + Phosphate [cytosol] + H+ [cytosol]

5. Light_rxn_2
   3 Phosphate [extracellular] + 14 H+ [extracellular] + 3 ADP [cytosol] <-> 3 H2O [cytosol] + 3 ATP [cytosol] + 11 H+ [cytosol]

6. D-fructose transport via PEP:Pyr PTS (periplasm)
   D-Fructose [extracellular] + Phosphoenolpyruvate [cytosol] -> Pyruvate [cytosol] + D-fructose-1-phosphate [cytosol]

7. Oxaloacetate Decarboxylase (na pump)
   Oxaloacetate [extracellular] + H+ [extracellular] + 2 Na+ [extracellular] <-> CO2 [cytosol] + Pyruvate [cytosol] + 2 Na+ [cytosol]

8. Nicotinamide Transport
   Nicotinamide [extracellular] <-> Nicotinamide [cytosol]

9. Pantothenate transport via diffusion (extracellular to periplasm)
   PAN [extracellular] <-> PAN [cytosol]

10. Phosphate-Transporting Atpase, EC 3.6.3.27, 3.A.1.7.-, 7.3.2.1
   H2O [extracellular] + Phosphate [extracellular] + ATP [cytosol] -> ADP [cytosol] + 2 Phosphate [cytosol] + H+ [cytosol]

11. Abc-Type Manganese Permease Complex, EC 3.6.3.35, 3.A.1.15.-, 7.2.2.c
   Mn2+ [extracellular] + H2O [extracellular] + ATP [cytosol] <-> Mn2+ [cytosol] + ADP [cytosol] + Phosphate [cytosol] + H+ [cytosol]

12. Rxnbwi-115367.Ce
   Co2+ [extracellular] + H2O [extracellular] + ATP [cytosol] <-> ADP [cytosol] + Phosphate [cytosol] + H+ [cytosol] + Co2+ [cytosol]

13. Cotransport of L-leucine and H+
   2 L-Leucine [extracellular] + 2 H+ [extracellular] <-> 2 H+ [cytosol] + 2 L-Leucine [cytosol]

14. Cotransport of L-phenylalanine and H+
   2 L-Phenylalanine [extracellular] + 2 H+ [extracellular] <-> 2 L-Phenylalanine [cytosol] + 2 H+ [cytosol]

15. Chloride/Proton Antiport
   2 Cl- [extracellular] + H+ [extracellular] <-> H+ [cytosol] + 2 Cl- [cytosol]

16. Mg2+-Importing Atpase, EC 3.6.3.2, 7.2.2.m
   H2O [extracellular] + ATP [cytosol] + Mg [extracellular] -> ADP [cytosol] + Phosphate [cytosol] + H+ [cytosol] + Mg [cytosol]

17. -
   L-Glutamate [extracellular] + L-Proline [extracellular] <-> L-Glutamate [cytosol] + L-Proline [cytosol]

18. Nonpolar-Amino-Acid-Transporting Atpase, EC 3.6.3.22
   L-Valine [extracellular] + H2O [extracellular] + ATP [cytosol] -> ADP [cytosol] + Phosphate [cytosol] + H+ [cytosol] + L-Valine [cytosol]

19. sulfate transport exchange via proton symport
   Sulfite [extracellular] + H+ [extracellular] <-> H+ [cytosol] + Sulfite [cytosol]

20. TRANS-RXN-227.cm
   Citrulline [extracellular] <-> Citrulline [cytosol]

21. JM_Cre_733
   Citrate [extracellular] + Oxaloacetate [extracellular] + H+ [extracellular] <-> Oxaloacetate [cytosol] + H+ [cytosol] + Citrate [cytosol]

22. calcium efflux  via ABC system, EC 3.6.3.-, 3.6.3.8, 7.2.2.h
   H2O [extracellular] + ATP [cytosol] + Ca2+ [extracellular] <-> Ca2+ [cytosol] + ADP [cytosol] + Phosphate [cytosol] + H+ [cytosol]

23. Cotransport of L-cysteine and H+
   2 L-Cysteine [extracellular] + 2 H+ [extracellular] <-> 2 H+ [cytosol] + 2 L-Cysteine [cytosol]

24. Pyridoxine active transporter
   H2O [cytosol] + ATP [cytosol] + Pyridoxol [extracellular] -> ADP [cytosol] + Phosphate [cytosol] + H+ [cytosol] + Pyridoxol [cytosol]

25. Riboflavin permease
   Riboflavin [extracellular] <-> Riboflavin [cytosol]

26. Light_rxn_1
   2 NADPH [cytosol] + O2 [cytosol] + 14 H+ [cytosol] -> 2 H2O [extracellular] + 2 NADP [cytosol] + 12 H+ [extracellular]

27. Orotate transport via proton symport (2 H) (periplasm)
   Orotate [extracellular] + 2 H+ [extracellular] <-> 2 H+ [cytosol] + Orotate [cytosol]

28. ATP phosphohydrolase (polar-amino-acid-importing), EC 3.6.3.21
   H2O [extracellular] + ATP [cytosol] + L-Tyrosine [extracellular] -> ADP [cytosol] + Phosphate [cytosol] + H+ [cytosol] + L-Tyrosine [cytosol]

29. Sulfite Reductase (methylmenaquinone)
   3 methymenaquinol 7 [extracellular] + Sulfite [extracellular] <-> 3 methylmenaquinone 7 [cytosol] + 3 H2O [cytosol] + H2S [cytosol]

30. Tetrathionate Reductase
   Tetrathionate [extracellular] + methymenaquinol 7 [extracellular] <-> 2 H2S2O3 [cytosol] + methylmenaquinone 7 [cytosol]

31. Cotransport of L-histidine and H+
   2 H+ [extracellular] + 2 L-Histidine [extracellular] <-> 2 H+ [cytosol] + 2 L-Histidine [cytosol]

32. adenosine transport via diffusion (extracellular to periplasm)
   Adenosine [extracellular] <-> Adenosine [cytosol]

33. Cotransport of L-methionine and H+
   2 L-Methionine [extracellular] + 2 H+ [extracellular] <-> 2 L-Methionine [cytosol] + 2 H+ [cytosol]

34. Folate Transport (Plasma Membrane)
   Folate [extracellular] <-> Folate [cytosol]

35. Trans-Rxnbwi-115637.Ce.Maizeexp.Ile_Ile
   H+ [extracellular] + L-Isoleucine [extracellular] <-> H+ [cytosol] + L-Isoleucine [cytosol]

36. L-Lysine Transport Out Via Proton Antiport Reversible
   L-Lysine [extracellular] + H+ [extracellular] <-> L-Lysine [cytosol] + H+ [cytosol]

37. Cotransport of L-serine and H+
   2 L-Serine [extracellular] + 2 H+ [extracellular] <-> 2 L-Serine [cytosol] + 2 H+ [cytosol]

38. Cotransport of L-glycine and H+
   2 Glycine [extracellular] + 2 H+ [extracellular] <-> 2 Glycine [cytosol] + 2 H+ [cytosol]

39. D-Glucose Transport Via Pep:Pyr Pts
   D-Glucose [extracellular] + Phosphoenolpyruvate [cytosol] -> Pyruvate [cytosol] + D-glucose-6-phosphate [cytosol]

40. Cotransport of L-alanine and H+
   2 L-Alanine [extracellular] + 2 H+ [extracellular] <-> 2 L-Alanine [cytosol] + 2 H+ [cytosol]

41. Aspartate transport via proton symport (2 H) (periplasm)
   L-Aspartate [extracellular] + 2 H+ [extracellular] <-> L-Aspartate [cytosol] + 2 H+ [cytosol]

42. sodium independent glutamine/arginine exchange
   L-Arginine [extracellular] + L-Glutamine [extracellular] <-> L-Arginine [cytosol] + L-Glutamine [cytosol]

43. Trans-Rxnbwi-115637.Ce.Maizeexp.Thr_Thr
   H+ [extracellular] + L-Threonine [extracellular] <-> H+ [cytosol] + L-Threonine [cytosol]

44. Trans-Rxnbwi-115362.Ce.Maizeexp.Asn_Asn
   L-Asparagine [extracellular] <-> L-Asparagine [cytosol]

Subsystem: Transport